Gut microbiome atlas model msp_0610: Nitrogen metabolism
Organism: Fusobacterium nucleatum subsp. animalis (metagenomic species pangenome msp_0610)
5 reactions.
The model file names no subsystems; reactions are grouped by the subsystem or pathway that their identifiers have in BiGG, VMH, KEGG or MetaCyc, so a group may be only a fragment of its pathway.

1. Carbonic acid hydro-lyase, EC 4.2.1.1
   H+ + H2CO3 ⇌ H2O + CO2  (cytosol)

2. Ammonia:(acceptor) oxidoreductase, EC 1.7.1.10, 1.7.99.1
   NADH + 2 H+ + Hydroxylamine → H2O + NAD + NH3  (cytosol)

3. Nitrile aminohydrolase, EC 3.5.5.1, 3.5.5.2, 3.5.5.5, 3.5.5.7
   2 H2O + R-CN ⇌ NH3 + Carboxylic acid  (cytosol)

4. ATP:carbamate phosphotransferase, EC 2.7.2.2
   ADP + Carbamoylphosphate → ATP + H+ + Carbamate  (cytosol)

5. ethylnitronate:oxygen 2-oxidoreductase (nitrite-forming), EC 1.13.12.16
   O2 + FMNH2 + Ethylnitronate → H2O + FMN + Acetaldehyde + Nitrite  (cytosol)